A KEGG organism pathway
Organism: Helicobacter pylori Puno135 (Prokaryotes > Bacteria > Campylobacterota > Helicobacter)
Projected from a reference pathway through KEGG orthologs, so not all of it need apply to this organism.

## Reaction sequence 1
Step 1: Phosphoenolpyruvate + D-Erythrose 4-phosphate => 2-Dehydro-3-deoxy-D-arabino-heptonate 7-phosphate. Phosphoenolpyruvate + D-Erythrose 4-phosphate + H2O <=> 2-Dehydro-3-deoxy-D-arabino-heptonate 7-phosphate + Orthophosphate (R01826, EC 2.5.1.54). Catalysed by 3-deoxy-7-phosphoheptulonate synthase: HPPN135_00665.
Step 2: 2-Dehydro-3-deoxy-D-arabino-heptonate 7-phosphate => 3-Dehydroquinate. 2-Dehydro-3-deoxy-D-arabino-heptonate 7-phosphate <=> 3-Dehydroquinate + Orthophosphate (R03083, EC 4.2.3.4). Catalysed by 3-dehydroquinate synthase: aroB (HPPN135_01460).
Step 3: 3-Dehydroquinate <=> 3-Dehydroshikimate. 3-Dehydroquinate <=> 3-Dehydroshikimate + H2O (R03084, EC 4.2.1.10). Catalysed by 3-dehydroquinate dehydratase II: HPPN135_02095.
Step 4: 3-Dehydroshikimate <=> Shikimate. Shikimate + NADP+ <=> 3-Dehydroshikimate + NADPH + H+ (R02413, EC 1.1.1.25). Catalysed by shikimate dehydrogenase: aroE (HPPN135_06420).
Step 5: Shikimate => Shikimate 3-phosphate. ATP + Shikimate <=> ADP + Shikimate 3-phosphate (R02412, EC 2.7.1.71). Catalysed by shikimate kinase: aroK (HPPN135_00790).
Step 6: Shikimate 3-phosphate <=> 5-O-(1-Carboxyvinyl)-3-phosphoshikimate. Phosphoenolpyruvate + Shikimate 3-phosphate <=> Orthophosphate + 5-O-(1-Carboxyvinyl)-3-phosphoshikimate (R03460, EC 2.5.1.19). Catalysed by 3-phosphoshikimate 1-carboxyvinyltransferase: HPPN135_05340.
Step 7: 5-O-(1-Carboxyvinyl)-3-phosphoshikimate => Chorismate. 5-O-(1-Carboxyvinyl)-3-phosphoshikimate <=> Chorismate + Orthophosphate (R01714, EC 4.2.3.5). Catalysed by chorismate synthase: HPPN135_03275.

## Reaction sequence 2
Step 1: Chorismate => Anthranilate. Chorismate + Ammonia <=> Anthranilate + Pyruvate + H2O (R00985, EC 4.1.3.27). Catalysed by anthranilate synthase component I: HPPN135_06585; anthranilate synthase component II: HPPN135_06580. Alternatively: Chorismate + L-Glutamine <=> Anthranilate + Pyruvate + L-Glutamate (R00986, EC 4.1.3.27). Catalysed by anthranilate synthase component I: HPPN135_06585; anthranilate synthase component II: HPPN135_06580.
Step 2: Anthranilate <=> N-(5-Phospho-D-ribosyl)anthranilate. N-(5-Phospho-D-ribosyl)anthranilate + Diphosphate <=> Anthranilate + 5-Phospho-alpha-D-ribose 1-diphosphate (R01073, EC 2.4.2.18). Catalysed by anthranilate phosphoribosyltransferase: trpD (HPPN135_06575).
Step 3: N-(5-Phospho-D-ribosyl)anthranilate <=> 1-(2-Carboxyphenylamino)-1-deoxy-D-ribulose 5-phosphate (R03509, EC 5.3.1.24). Catalysed by indole-3-glycerol phosphate synthase / phosphoribosylanthranilate isomerase: HPPN135_06570.
Step 4: 1-(2-Carboxyphenylamino)-1-deoxy-D-ribulose 5-phosphate <=> Indoleglycerol phosphate. 1-(2-Carboxyphenylamino)-1-deoxy-D-ribulose 5-phosphate <=> Indoleglycerol phosphate + CO2 + H2O (R03508, EC 4.1.1.48). Catalysed by indole-3-glycerol phosphate synthase: HPPN135_01425; indole-3-glycerol phosphate synthase / phosphoribosylanthranilate isomerase: HPPN135_06570.
Step 5: Indoleglycerol phosphate <=> L-Tryptophan. L-Serine + Indoleglycerol phosphate <=> L-Tryptophan + D-Glyceraldehyde 3-phosphate + H2O (R02722, EC 4.2.1.20). Catalysed by tryptophan synthase alpha chain: trpA (HPPN135_06560); tryptophan synthase beta chain: HPPN135_06565.

## Reaction sequence 3
Step 1: Chorismate <=> Prephenate (R01715, EC 5.4.99.5). Catalysed by chorismate mutase: HPPN135_01500.
Step 2: Prephenate <=> 3-(4-Hydroxyphenyl)pyruvate. Prephenate + NAD+ <=> 3-(4-Hydroxyphenyl)pyruvate + CO2 + NADH + H+ (R01728, EC 1.3.1.12). Catalysed by prephenate dehydrogenase: HPPN135_07080.
Step 3: 3-(4-Hydroxyphenyl)pyruvate <=> L-Tyrosine. L-Tyrosine + 2-Oxoglutarate <=> 3-(4-Hydroxyphenyl)pyruvate + L-Glutamate (R00734, EC 2.6.1.1). Catalysed by aspartate aminotransferase: HPPN135_03310.

## Further reactions
Phenylpyruvate <=> L-Phenylalanine. L-Phenylalanine + 2-Oxoglutarate <=> Phenylpyruvate + L-Glutamate (R00694, EC 2.6.1.1). Catalysed by aspartate aminotransferase: HPPN135_03310.
Indoleglycerol phosphate <=> Indole. Indoleglycerol phosphate <=> Indole + D-Glyceraldehyde 3-phosphate (R02340, EC 4.2.1.20). Catalysed by tryptophan synthase alpha chain: trpA; tryptophan synthase beta chain: HPPN135_06565.
Indole => L-Tryptophan. L-Serine + Indole <=> L-Tryptophan + H2O (R00674, EC 4.2.1.20). Catalysed by tryptophan synthase alpha chain: trpA; tryptophan synthase beta chain: HPPN135_06565.

The pathway described above: Phenylalanine, tyrosine and tryptophan biosynthesis - Helicobacter pylori Puno135
KEGG pathway heu00400
Class: Metabolism > Amino acid metabolism

## Modules complete in this genome
Shikimate pathway, phosphoenolpyruvate + erythrose-4P => chorismate (M00022)
Tryptophan biosynthesis, chorismate => tryptophan (M00023)
